Hyphomicrobium-nitrativorans (paromita98/RECONSTRUCTION-OF-GENOME-SCALE-METABOLIC-MODEL): heptadecane biosynthesis
Organism: Hyphomicrobium nitrativorans
4 reactions and 1 gene.

1. myristate-[acyl-carrier-protein] ligase (rxn08014_c0), EC 6.2.1.20
   ATP + ACP + Myristic acid => H+ + AMP + PPi + Myristoyl-ACP  (cytosol)
   Genes: NC_022997_1_2252623_2256021
   MetaNetX MNXR117985

2. laurate-[acyl-carrier-protein] ligase (rxn08020_c0), EC 6.2.1.20
   ATP + ACP + ddca => H+ + AMP + PPi + Dodecanoyl-ACP  (cytosol)
   Genes: NC_022997_1_2252623_2256021
   MetaNetX MNXR117984

3. acyl-[acyl-carrier-protein] synthetase  (n-C10:0) (rxn08021_c0), EC 6.2.1.20
   ATP + ACP + Decanoate => H+ + AMP + PPi + Decanoyl-ACP  (cytosol)
   Genes: NC_022997_1_2252623_2256021

4. acyl-[acyl-carrier-protein] synthetase  (n-C8:0) (rxn08022_c0), EC 6.2.1.20
   ATP + ACP + octanoate => H+ + AMP + PPi + Octanoyl-ACP  (cytosol)
   Genes: NC_022997_1_2252623_2256021
   MetaNetX MNXR121825